ScoHomology (Salb-GEM): TETRAHYDROBIOPTERIN METABOLISM
Organism: Streptomyces albus J1074
3 reactions and 1 gene.
The model file names no subsystems; reactions are grouped by the subsystem or pathway that their identifiers have in BiGG, VMH, KEGG or MetaCyc, so a group may be only a fragment of its pathway.

- GTP + H2O <-> Formamidopyrimidine nucleoside triphosphate in the cytoplasm. GTP cyclohydrolase I (EC 3.5.4.16), encoded by AGI89773.1. Included by getModelFromHomology
- 2,5-Diaminopyrimidine nucleoside triphosphate <-> 2,5-Diamino-6-(5'-triphosphoryl-3',4'-trihydroxy-2'-oxopentyl)- amino-4-oxopyrimidine in the cytoplasm. GTP cyclohydrolase I (EC 3.5.4.16), encoded by AGI89773.1. Included by getModelFromHomology
- 2,5-Diamino-6-(5'-triphosphoryl-3',4'-trihydroxy-2'-oxopentyl)- amino-4-oxopyrimidine -> 2-Amino-4-hydroxy-6-(erythro-1,2,3-trihydroxypropyl)dihydropteridine triphosphate + H2O + H+ in the cytoplasm. GTP cyclohydrolase I (EC 3.5.4.16), encoded by AGI89773.1. Included by getModelFromHomology